NAD metabolism in Escherichia coli P0299438 7
Subsystem of AGORA2 Escherichia coli P0299438 7, a genome-scale metabolic model of Escherichia coli P0299438 7, version 2.01. It holds 18 reactions and 16 genes.

1. L-aspartate oxidase (ASPO1), EC 1.4.3.16
   L-aspartate + Water + O2 → Hydrogen peroxide + Ammonium + Oxaloacetate  (cytosol)
   Genes: ECP02994387_RS09580

2. L-aspartate oxidase (ASPO5), EC 1.4.3.16
   L-aspartate + Fumarate → proton + Iminoaspartate + Succinate  (cytosol)

3. quinolinate synthase (QULNS), EC 4.1.99.-
   Dihydroxyacetone phosphate + Iminoaspartate → 2 Water + hydrogenphosphate + quinolinate(2-)  (cytosol)
   Genes: 1116042.3.2804.peg

4. Nicotinate-Nucleotide Diphosphorylase (Carboxylating) (NNDPR), EC 2.4.2.19
   2 proton + 5-Phospho-alpha-D-ribose 1-diphosphate + quinolinate(2-) → Carbon dioxide + Nicotinate D-ribonucleotide + Diphosphate  (cytosol)
   Genes: 1116042.3.262.peg

5. Nicotinate-Nucleotide Adenylyltransferase (NNATr), EC 2.7.7.1, 2.7.7.18
   ATP + proton + Nicotinate D-ribonucleotide → Deamino-NAD+ + Diphosphate  (cytosol)
   Genes: 1116042.3.760_4.peg

6. NAD synthase (nh3) (NADS1), EC 6.3.1.5, 6.3.5.1
   ATP + Deamino-NAD+ + Ammonium → AMP + proton + Nicotinamide adenine dinucleotide + Diphosphate  (cytosol)
   Genes: 1116042.3.1909.peg

7. Nicotinate-nucleotide dimethylbenzimidazole phosphoribosyltransferase (NNDMBRT), EC 2.4.2.21
   5,6-Dimethylbenzimidazole + Nicotinate D-ribonucleotide → N1-(5-Phospho-alpha-D-ribosyl)-5,6-dimethylbenzimidazole + proton + Nicotinate  (cytosol)
   Genes: ECP02994387_RS12950

8. NAPRTase (NAPRT), EC 2.4.2.11
   proton + Nicotinate + 5-Phospho-alpha-D-ribose 1-diphosphate → Nicotinate D-ribonucleotide + Diphosphate  (cytosol)
   Genes: ECP02994387_RS18450

9. Nicotinate D-Ribonucleotide Phosphohydrolase (NT5C), EC 3.1.3.-, 3.1.3.5
   Water + Nicotinate D-ribonucleotide → Nicotinate D-ribonucleoside + hydrogenphosphate  (cytosol)
   Genes: ECP02994387_RS20525

10. nucleotide phosphatase (NP1_r), EC 2.4.2.1
   proton + Nicotinate + alpha-D-Ribose 1-phosphate ⇌ Nicotinate D-ribonucleoside + hydrogenphosphate  (cytosol)
   Genes: ECP02994387_RS00125

11. L-aspartate oxidase (ASPO6), EC 1.4.3.16
   L-aspartate + O2 → Hydrogen peroxide + proton + Iminoaspartate  (cytosol)
   Genes: 1116042.3.3017.peg

12. NAD Kinase (NADK), EC 2.7.1.23
   ATP + Nicotinamide adenine dinucleotide → ADP + proton + Nicotinamide adenine dinucleotide phosphate  (cytosol)
   Genes: ECP02994387_RS09410

13. NAD kinase (dTTP) (NADK2), EC 2.7.1.23
   dTTP + Nicotinamide adenine dinucleotide → dTDP + proton + Nicotinamide adenine dinucleotide phosphate  (cytosol)
   Genes: ECP02994387_RS09410

14. nicotinamide-nucleotide adenylyltransferase (NMNAT), EC 2.7.7.1, 2.7.7.18
   ATP + proton + NMN → Nicotinamide adenine dinucleotide + Diphosphate  (cytosol)
   Genes: ECP02994387_RS00095

15. NMN phosphatase (NMNPH), EC 3.1.3.2
   ADP + proton + NMN → ATP + N-Ribosylnicotinamide  (cytosol)
   Genes: ECP02994387_RS00095

16. Purine-Nucleoside Phosphorylase (PNP), EC 2.4.2.-, 2.4.2.1
   hydrogenphosphate + N-Ribosylnicotinamide ⇌ proton + Nicotinamide + alpha-D-Ribose 1-phosphate  (cytosol)
   Genes: ECP02994387_RS00125

17. nicotinamidase (NNAM), EC 3.5.1.19
   Water + Nicotinamide → Nicotinate + Ammonium  (cytosol)
   Genes: ECP02994387_RS14535

18. NAD(P) transhydrogenase (B-specific) (THD1), EC 1.6.1.1
   Nicotinamide adenine dinucleotide + Nicotinamide adenine dinucleotide phosphate - reduced ⇌ Nicotinamide adenine dinucleotide - reduced + Nicotinamide adenine dinucleotide phosphate  (cytosol)
   Genes: ECP02994387_RS02200 or ECP02994387_RS15370 or ECP02994387_RS15375